One subsystem of AGORA 1.03 Eubacterium rectale M104/1, a genome-scale metabolic model of Eubacterium rectale M104/1: 12 reactions and 7 genes.

1. Isocitrate Dehydrogenase (NADP)
   Isocitrate + NADP+ → 2-Oxoglutarate + CO2 + NADPH  (cytosol)
   Genes: 657317.3.peg.505

2. Oxaloacetate synthase, reversible
   Citrate + CoA + H+ ⇌ Acetyl-CoA + H2O + Oxaloacetate  (cytosol)
   Genes: 657317.3.peg.1233 or 657317.3.peg.2571

3. Malate Dehydrogenase, EC 1.1.1.299, 1.1.1.37
   (S)-malate(2-) + NAD+ ⇌ H+ + NADH + Oxaloacetate  (cytosol)

4. phosphoenolpyruvate carboxykinase
   ATP + Oxaloacetate ⇌ ADP + CO2 + Phosphoenolpyruvate  (cytosol)
   Genes: 657317.3.peg.476

5. succinate dehyrdogenase
   FADH2 + Ubiquinone-8 ⇌ FAD + Ubiquinol-8  (cytosol)

6. fumarate reductase
   Fumarate + Menaquinol 8 → Menaquinone 8 + Succinate  (cytosol)

7. succinate dehydrogenase, EC 1.3.5.1
   FAD + Succinate ⇌ FADH2 + Fumarate  (cytosol)

8. fumarate reductase, EC 1.3.99.1
   2-Demethylmenaquinol 8 + Fumarate → 2-Demethylmenaquinone 8 + Succinate  (cytosol)

9. succinate dehydrogenase (irreversible)
   Ubiquinone-8 + Succinate → Fumarate + Ubiquinol-8  (cytosol)

10. fumarate reductase
   Fumarate + Ubiquinol-8 → Ubiquinone-8 + Succinate  (cytosol)

11. Fumarase, EC 4.2.1.2
   Fumarate + H2O ⇌ (S)-malate(2-)  (cytosol)
   Genes: 657317.3.peg.249 or 657317.3.peg.250

12. malic enzyme (NAD), EC 1.1.1.38, 1.1.1.39
   (S)-malate(2-) + NAD+ → CO2 + NADH + pyruvate  (cytosol)
   Genes: 657317.3.peg.2273

Subsystem: Citric acid cycle